Pathway: Biosynthesis of secondary metabolites - Streptomyces cyanogenus (part 2 of 3)
KEGG pathway scyg01110
Organism: Streptomyces cyanogenus (Prokaryotes > Bacteria > Actinomycetota > Streptomyces)
Genes are placed on KEGG's reference pathway by orthology. The organism may not use every step.

Further reactions
* 3,5,7,9,11,13,15-Heptaoxo-hexadecanoyl-[acp] <=> 7,9,12-Octaketide intermediate 1 (R09259). Catalysed by minimal PKS ketosynthase (KS/KS alpha): S1361_29855; minimal PKS chain-length factor (CLF/KS beta): S1361_29860; minimal PKS acyl carrier protein: S1361_29865.
* 7,9,12-Octaketide intermediate 1 <=> 7,9,12-Octaketide intermediate 2. 7,9,12-Octaketide intermediate 1 + NADPH + H+ <=> 7,9,12-Octaketide intermediate 2 + NADP+ (R09262, EC 1.1.1.-). Catalysed by ketoreductase: actIII3 (S1361_29870).
* 7,9,12-Octaketide intermediate 2 <=> 7,9,12-Octaketide intermediate 3. 7,9,12-Octaketide intermediate 2 <=> 7,9,12-Octaketide intermediate 3 + 2 H2O (R09265, EC 4.2.1.-). Catalysed by aromatase: S1361_29875.
* Malonamoyl-[acyl-carrier protein] + Malonyl-CoA <=> 18-Carbamoyl-3,5,7,9,11,13,15,17-octaoxooctadecanoyl-[acp]. Malonamoyl-[acyl-carrier protein] + 8 Malonyl-CoA <=> 18-Carbamoyl-3,5,7,9,11,13,15,17-octaoxooctadecanoyl-[acp] + 8 CO2 + 8 CoA (R11516, EC 2.3.1.260). Catalysed by minimal PKS ketosynthase (KS/KS alpha): S1361_29855; minimal PKS chain-length factor (CLF/KS beta): S1361_29860; minimal PKS acyl carrier protein: S1361_29865.
* 18-Carbamoyl-3,5,7,9,11,13,15,17-octaoxooctadecanoyl-[acp] <=> C-9 Reduced nonaketamide. 18-Carbamoyl-3,5,7,9,11,13,15,17-octaoxooctadecanoyl-[acp] + NADPH + H+ <=> C-9 Reduced nonaketamide + NADP+ (R06642, EC 1.1.1.-). Catalysed by ketoreductase: actIII3.
* Malonyl-CoA <=> 3,5,7,9,11,13,15,17,19-Nonaoxo-eicosanoyl-[acp]. 10 Malonyl-CoA + Acyl-carrier protein <=> 3,5,7,9,11,13,15,17,19-Nonaoxo-eicosanoyl-[acp] + 10 CO2 + 10 CoA (R06643, EC 2.3.1.235, 2.3.1.-). Catalysed by minimal PKS ketosynthase (KS/KS alpha): S1361_29855; minimal PKS chain-length factor (CLF/KS beta): S1361_29860; minimal PKS acyl carrier protein: S1361_29865.
* 7,9,12-Decaketide intermediate 1 <=> 7,9,12-Decaketide intermediate 2. 7,9,12-Decaketide intermediate 1 + NADPH + H+ <=> 7,9,12-Decaketide intermediate 2 + NADP+ (R09263, EC 1.1.1.-). Catalysed by ketoreductase: actIII3.
* OPC8-CoA <=> trans-2-Enoyl-OPC8-CoA. OPC8-CoA + FAD <=> trans-2-Enoyl-OPC8-CoA + FADH2 (R07888, EC 1.3.3.6). Catalysed by acyl-CoA oxidase: S1361_29265.
* 3-Oxo-OPC8-CoA <=> OPC6-CoA. OPC6-CoA + Acetyl-CoA <=> CoA + 3-Oxo-OPC8-CoA (R07891, EC 2.3.1.16). Catalysed by acetyl-CoA acyltransferase: fadA1 (S1361_01360), pcaF1 (S1361_11145), fadA3 (S1361_12970), fadA2 (S1361_07280), paaJ (S1361_30155).
* OPC6-CoA <=> trans-2-Enoyl-OPC6-CoA. OPC6-CoA + FAD <=> trans-2-Enoyl-OPC6-CoA + FADH2 (R07892, EC 1.3.3.6). Catalysed by acyl-CoA oxidase: S1361_29265.
* 3-Oxo-OPC6-CoA <=> OPC4-CoA. OPC4-CoA + Acetyl-CoA <=> CoA + 3-Oxo-OPC6-CoA (R07895, EC 2.3.1.16). Catalysed by acetyl-CoA acyltransferase: fadA1, pcaF1, fadA3, fadA2, paaJ.
* OPC4-CoA <=> trans-2-Enoyl-OPC4-CoA. OPC4-CoA + FAD <=> trans-2-Enoyl-OPC4-CoA + FADH2 (R07896, EC 1.3.3.6). Catalysed by acyl-CoA oxidase: S1361_29265.
* 3-Oxo-OPC4-CoA <=> (+)-7-Isojasmonic acid CoA. (+)-7-Isojasmonic acid CoA + Acetyl-CoA <=> CoA + 3-Oxo-OPC4-CoA (R07899, EC 2.3.1.16). Catalysed by acetyl-CoA acyltransferase: fadA1, pcaF1, fadA3, fadA2, paaJ.
* Acetyl-CoA <=> Acetoacetyl-CoA. 2 Acetyl-CoA <=> CoA + Acetoacetyl-CoA (R00238, EC 2.3.1.16, 2.3.1.9). Catalysed by acetyl-CoA C-acetyltransferase: fadA1, S1361_03530, pcaF1, fadA3, fadA4 (S1361_16585), S1361_26665, fadA5 (S1361_33150); acetyl-CoA acyltransferase: fadA1, pcaF1, fadA3, fadA2, paaJ.
* trans-Anhydromevalonate 5-phosphate <=> Isopentenyl phosphate. trans-Anhydromevalonate 5-phosphate <=> Isopentenyl phosphate + CO2 (R12895, EC 4.1.1.126). Catalysed by flavin prenyltransferase: S1361_22785.
* Chorismate <=> 2-Amino-2-deoxyisochorismate. 2-Amino-2-deoxyisochorismate + L-Glutamate <=> Chorismate + L-Glutamine (R08956, EC 2.6.1.86). Catalysed by 2-amino-4-deoxychorismate synthase: trpE2 (S1361_11655).
* (1R,6R)-6-Hydroxy-2-succinylcyclohexa-2,4-diene-1-carboxylate <=> 2-Succinylbenzoate. 2-Succinylbenzoate + H2O <=> (1R,6R)-6-Hydroxy-2-succinylcyclohexa-2,4-diene-1-carboxylate (R04031, EC 4.2.1.113). Catalysed by o-succinylbenzoate synthase: menC (S1361_15830).
* 2-Phosphoglycolate <=> Glycolate. 2-Phosphoglycolate + H2O <=> Glycolate + Orthophosphate (R01334, EC 3.1.3.18). Catalysed by phosphoglycolate phosphatase: gph3 (S1361_18090).
* Glycolate + Oxygen <=> Glyoxylate + Hydrogen peroxide (R00475, EC 1.1.3.15). Catalysed by glycolate dehydrogenase FAD-linked subunit: S1361_01385, S1361_15800.
* Hydrogen peroxide <=> Oxygen. 2 Hydrogen peroxide <=> Oxygen + 2 H2O (R00009, EC 1.11.1.6). Catalysed by catalase: bca1 (S1361_25805), bca2 (S1361_31005), katE (S1361_36030).
* Glycine <=> L-Serine. 5,10-Methylenetetrahydrofolate + Glycine + H2O <=> Tetrahydrofolate + L-Serine (R00945, EC 2.1.2.1). Catalysed by glycine hydroxymethyltransferase: glyA1 (S1361_20360), glyA2 (S1361_24160), glyA3 (S1361_26480), glyA4 (S1361_27085).
* Glycine <=> Ammonia. Glycine + Tetrahydrofolate + NAD+ <=> 5,10-Methylenetetrahydrofolate + Ammonia + CO2 + NADH + H+ (R01221, EC 1.4.1.27). Catalysed by glycine cleavage system P protein (glycine dehydrogenase): gcvP (S1361_07580); dihydrolipoyl dehydrogenase: pdhD (S1361_11965), lpd (S1361_30465); glycine cleavage system T protein (aminomethyltransferase): gcvT2 (S1361_27095); glycine cleavage system H protein: gcvH (S1361_27090).
* alpha-D-Sedoheptulopyranose 7-phosphate <=> 2-epi-5-epi-Valiolone. alpha-D-Sedoheptulopyranose 7-phosphate <=> 2-epi-5-epi-Valiolone + Orthophosphate (R10937, EC 4.2.3.152). Catalysed by 2-epi-5-epi-valiolone synthase: aroB2 (S1361_01415).
* L-Proline <=> L-Prolyl-[pcp]. L-Proline + Peptidyl-carrier protein + ATP <=> L-Prolyl-[pcp] + AMP + Diphosphate (R06746, EC 6.2.1.53). Catalysed by L-proline---[L-prolyl-carrier protein] ligase: tycC1 (S1361_04950), lgrB1 (S1361_05215).
* L-Prolyl-[pcp] <=> Pyrrole-2-carbonyl-[pcp]. L-Prolyl-[pcp] + 2 Electron-transferring flavoprotein <=> Pyrrole-2-carbonyl-[pcp] + 2 Reduced electron-transferring flavoprotein (R06747, EC 1.3.8.14). Catalysed by L-prolyl-PCP dehydrogenase: acdA1 (S1361_04960).
* Demethylmenaquinol <=> Menaquinol. Demethylmenaquinol + S-Adenosyl-L-methionine <=> Menaquinol + S-Adenosyl-L-homocysteine (R09736, EC 2.1.1.163). Catalysed by demethylmenaquinone methyltransferase / 2-methoxy-6-polyprenyl-1,4-benzoquinol methylase: ubiE6 (S1361_22885).
* 4-Hydroxybenzoate + all-trans-Polyprenyl diphosphate <=> 4-Hydroxy-3-polyprenylbenzoate. all-trans-Polyprenyl diphosphate + 4-Hydroxybenzoate <=> 4-Hydroxy-3-polyprenylbenzoate + Diphosphate (R05000, EC 2.5.1.39). Catalysed by 4-hydroxybenzoate polyprenyltransferase: ubiA (S1361_22775).
* 4-Hydroxy-3-polyprenylbenzoate <=> 2-Polyprenylphenol. 2-Polyprenylphenol + CO2 <=> 4-Hydroxy-3-polyprenylbenzoate (R04985, EC 4.1.1.98). Catalysed by 4-hydroxy-3-polyprenylbenzoate decarboxylase: ubiD (S1361_22770); flavin prenyltransferase: S1361_22785.
* 2-Methoxy-6-all-trans-polyprenyl-1,4-benzoquinol <=> 5-Methoxy-2-methyl-3-(all-trans-polyprenyl)benzene-1,4-diol. S-Adenosyl-L-methionine + 2-Methoxy-6-all-trans-polyprenyl-1,4-benzoquinol <=> S-Adenosyl-L-homocysteine + 5-Methoxy-2-methyl-3-(all-trans-polyprenyl)benzene-1,4-diol (R09737, EC 2.1.1.201). Catalysed by demethylmenaquinone methyltransferase / 2-methoxy-6-polyprenyl-1,4-benzoquinol methylase: ubiE6.
* Pretetramid <=> 6-Methylpretetramide. S-Adenosyl-L-methionine + Pretetramid <=> S-Adenosyl-L-homocysteine + 6-Methylpretetramide (R09189, EC 2.1.1.-). Catalysed by C-methyltransferase: tcmN1 (S1361_12045).
* D-Fructose 6-phosphate <=> D-Mannose 6-phosphate. D-Mannose 6-phosphate <=> D-Fructose 6-phosphate (R00772, EC 5.3.1.8). Catalysed by mannose-6-phosphate isomerase: manA (S1361_16285).
* D-Mannose 6-phosphate <=> D-Mannose 1-phosphate (R01818, EC 5.4.2.8). Catalysed by phosphomannomutase: algC (S1361_16300), S1361_24545; mannose-1-phosphate guanylyltransferase / phosphomannomutase: hddC1 (S1361_07630).
* D-Mannose 1-phosphate <=> GDP-mannose. GTP + D-Mannose 1-phosphate <=> Diphosphate + GDP-mannose (R00885, EC 2.7.7.13). Catalysed by mannose-1-phosphate guanylyltransferase: hddC2 (S1361_16350); mannose-1-phosphate guanylyltransferase / phosphomannomutase: hddC1.
* Anthranilate <=> Anthraniloyl-CoA. ATP + Anthranilate + CoA <=> AMP + Diphosphate + Anthraniloyl-CoA (R00982, EC 6.2.1.32). Catalysed by 2-aminobenzoate-CoA ligase: bclA (S1361_29690).
* Anthraniloyl-CoA <=> 2-Methylquinolin-4-ol. Anthraniloyl-CoA + 2 Malonyl-CoA <=> 2-Methylquinolin-4-ol + 3 CO2 + 3 CoA (R12049, EC 2.3.1.-). Catalysed by acyl carrier protein: S1361_07230, acpP (S1361_13235).
* Validoxylamine A 7'-phosphate <=> Validoxylamine A. Validoxylamine A 7'-phosphate + H2O <=> Validoxylamine A + Orthophosphate (R11240, EC 3.1.3.101). Catalysed by validoxylamine A 7'-phosphate phosphatase: S1361_37275.
* Indoleglycerol phosphate <=> Indole. Indoleglycerol phosphate <=> Indole + D-Glyceraldehyde 3-phosphate (R02340, EC 4.2.1.20). Catalysed by tryptophan synthase alpha chain: trpA; tryptophan synthase beta chain: trpB2; tryptophan synthase beta chain: trpB1.
* L-Methionine <=> S-Adenosyl-L-methionine. Orthophosphate + Diphosphate + S-Adenosyl-L-methionine <=> ATP + L-Methionine + H2O (R00177, EC 2.5.1.6). Catalysed by S-adenosylmethionine synthetase: metK (S1361_08135).
* L-4-Hydroxyphenylglycine + L-Arginine + L-Serine <=> Nocardicin G. 5 ATP + 3 L-4-Hydroxyphenylglycine + L-Arginine + L-Serine + H2O <=> 5 AMP + 5 Diphosphate + Nocardicin G + L-4-Hydroxyphenylglycyl-L-arginine (R10880). Catalysed by MbtH protein: S1361_05235, S1361_29295, S1361_35410.
* O-Phospho-L-serine <=> N-[(2S)-2-Amino-2-carboxyethyl]-L-glutamate. O-Phospho-L-serine + L-Glutamate <=> N-[(2S)-2-Amino-2-carboxyethyl]-L-glutamate + Orthophosphate (R11705, EC 2.5.1.140). Catalysed by N-(2-amino-2-carboxyethyl)-L-glutamate synthase: sbnA2 (S1361_29505), sbnA3 (S1361_29760).
* dTDP-3-methyl-4-oxo-2,6-dideoxy-D-glucose <=> dTDP-3-methyl-4-oxo-2,6-dideoxy-L-allose (R08934, EC 5.1.3.-). Catalysed by NDP-hexose 5-epimerase: novW (S1361_29965).
* 2-Hydroxy-5-methyl-1-naphthoate <=> 2,7-Dihydroxy-5-methyl-1-naphthoate. 2-Hydroxy-5-methyl-1-naphthoate + 2 Reduced ferredoxin + 2 H+ + Oxygen <=> 2,7-Dihydroxy-5-methyl-1-naphthoate + 2 Oxidized ferredoxin + H2O (R10796, EC 1.14.15.31). Catalysed by 2-hydroxy-5-methyl-1-naphthoate 7-hydroxylase: eryF1 (S1361_02770).
* (S)-beta-Tyrosyl-[pcp] <=> (S)-3-Chloro-beta-tyrosyl-[pcp]. (S)-beta-Tyrosyl-[pcp] + FADH2 + Cl- + Oxygen + H+ <=> (S)-3-Chloro-beta-tyrosyl-[pcp] + FAD + 2 H2O (R11368, EC 1.14.19.-). Catalysed by FAD-dependent halogenase: lodB2_1 (S1361_05250).
* delta-Carotene <=> alpha-Carotene (R06962, EC 5.5.1.19). Catalysed by lycopene beta-cyclase: S1361_29475.
* (R)-2-Aza-beta-tyrosyl-[pcp] <=> (R)-2-Aza-3-chloro-beta-tyrosyl-[pcp]. (R)-2-Aza-beta-tyrosyl-[pcp] + FADH2 + Cl- + Oxygen + H+ <=> (R)-2-Aza-3-chloro-beta-tyrosyl-[pcp] + FAD + 2 H2O (R11393, EC 1.14.19.-). Catalysed by FAD-dependent halogenase: lodB2_1.
* Fe-coproporphyrin III <=> Heme. Fe-coproporphyrin III + 2 Hydrogen peroxide <=> Heme + 2 CO2 + 4 H2O (R11522, EC 1.3.98.5). Catalysed by hydrogen peroxide-dependent heme synthase: S1361_30205.
* L-Arogenate <=> L-Phenylalanine. L-Arogenate <=> L-Phenylalanine + H2O + CO2 (R00691, EC 4.2.1.51). Catalysed by prephenate dehydratase: pheA.
* O-Acetyl-L-serine + Hydrogen sulfide <=> L-Cysteine. O-Acetyl-L-serine + Hydrogen sulfide <=> L-Cysteine + Acetate (R00897, EC 2.5.1.47). Catalysed by cysteine synthase: sbnA1 (S1361_05380).
* trans,trans-Farnesyl diphosphate <=> di-trans,poly-cis-Undecaprenyl diphosphate. trans,trans-Farnesyl diphosphate + 8 Isopentenyl diphosphate <=> di-trans,poly-cis-Undecaprenyl diphosphate + 8 Diphosphate (R06447, EC 2.5.1.31). Catalysed by undecaprenyl diphosphate synthase: S1361_13765, uppS (S1361_36185).
* trans,trans-Farnesyl diphosphate <=> (1E,4S,5E,7R)-Germacra-1(10),5-dien-11-ol. trans,trans-Farnesyl diphosphate + H2O <=> (1E,4S,5E,7R)-Germacra-1(10),5-dien-11-ol + Diphosphate (R07647, EC 4.2.3.22). Catalysed by germacradienol/geosmin synthase: cyc2 (S1361_30400).
* (1E,4S,5E,7R)-Germacra-1(10),5-dien-11-ol <=> Geosmin. (1E,4S,5E,7R)-Germacra-1(10),5-dien-11-ol + H2O <=> Geosmin + Acetone (R09487, EC 4.1.99.16). Catalysed by germacradienol/geosmin synthase: cyc2.
* trans,trans-Farnesyl diphosphate <=> (+)-epi-Isozizaene. trans,trans-Farnesyl diphosphate <=> (+)-epi-Isozizaene + Diphosphate (R07830, EC 4.2.3.37). Catalysed by epi-isozizaene synthase: cyc1 (S1361_25895).
* Links (+)-epi-Isozizaene and (5S)-Albaflavenol. (+)-epi-Isozizaene + 2 Reduced [2Fe-2S] ferredoxin + 2 H+ + Oxygen <=> (5S)-Albaflavenol + 2 Oxidized [2Fe-2S] ferredoxin + H2O (R08851, EC 1.14.15.39). Catalysed by epi-isozizaene 5-monooxygenase / beta-farnesene synthase: S1361_25900.
* Links (5S)-Albaflavenol and Albaflavenone. (5S)-Albaflavenol + 2 Reduced [2Fe-2S] ferredoxin + 2 H+ + Oxygen <=> Albaflavenone + 2 Oxidized [2Fe-2S] ferredoxin + 2 H2O (R08852, EC 1.14.15.39). Catalysed by epi-isozizaene 5-monooxygenase / beta-farnesene synthase: S1361_25900.
* Links (+)-epi-Isozizaene and (5R)-Albaflavenol. (+)-epi-Isozizaene + 2 Reduced [2Fe-2S] ferredoxin + 2 H+ + Oxygen <=> (5R)-Albaflavenol + 2 Oxidized [2Fe-2S] ferredoxin + H2O (R08853, EC 1.14.15.39). Catalysed by epi-isozizaene 5-monooxygenase / beta-farnesene synthase: S1361_25900.
* Links (5R)-Albaflavenol and Albaflavenone. (5R)-Albaflavenol + 2 Reduced [2Fe-2S] ferredoxin + 2 H+ + Oxygen <=> Albaflavenone + 2 Oxidized [2Fe-2S] ferredoxin + 2 H2O (R08854, EC 1.14.15.39). Catalysed by epi-isozizaene 5-monooxygenase / beta-farnesene synthase: S1361_25900.
* trans,trans-Farnesyl diphosphate <=> beta-Farnesene. trans,trans-Farnesyl diphosphate <=> beta-Farnesene + Diphosphate (R08695, EC 4.2.3.47). Catalysed by epi-isozizaene 5-monooxygenase / beta-farnesene synthase: S1361_25900.
* Acyl-carrier protein + Malonyl-CoA <=> Malonyl-[acyl-carrier protein]. Malonyl-CoA + Acyl-carrier protein <=> CoA + Malonyl-[acyl-carrier protein] (R01626, EC 2.3.1.39). Catalysed by [acyl-carrier-protein] S-malonyltransferase: fabD (S1361_13225), fenF (S1361_20315).
* Ultra-long-chain mono-unsaturated trans-2-enoyl-[acyl-carrier protein] <=> Ultra-long-chain mono-unsaturated acyl-[acyl-carrier protein]. Ultra-long-chain mono-unsaturated acyl-[acyl-carrier protein] + NAD+ <=> Ultra-long-chain mono-unsaturated trans-2-enoyl-[acyl-carrier protein] + NADH + H+ (R13269, EC 1.3.1.118). Catalysed by meromycolic acid enoyl-[acyl-carrier protein] reductase: inhA (S1361_09975).
* Ultra-long-chain di-unsaturated trans-2-enoyl-[acyl-carrier protein] <=> Ultra-long-chain di-unsaturated acyl-[acyl-carrier protein]. Ultra-long-chain di-unsaturated acyl-[acyl-carrier protein] + NAD+ <=> Ultra-long-chain di-unsaturated trans-2-enoyl-[acyl-carrier protein] + NADH + H+ (R13273, EC 1.3.1.118). Catalysed by meromycolic acid enoyl-[acyl-carrier protein] reductase: inhA.
* Propanoyl-CoA + Malonyl-CoA <=> 3,5,7,9,11,13,15,17,19-Nonaoxo-henicosanoyl-[acp]. Propanoyl-CoA + 9 Malonyl-CoA + Acyl-carrier protein <=> 3,5,7,9,11,13,15,17,19-Nonaoxo-henicosanoyl-[acp] + 9 CO2 + 9 CoA (R06644, EC 2.3.1.-). Catalysed by minimal PKS ketosynthase (KS/KS alpha): S1361_29855; minimal PKS chain-length factor (CLF/KS beta): S1361_29860; minimal PKS acyl carrier protein: S1361_29865.
* 7,9,12-Decaketide intermediate 4 <=> 7,9,12-Decaketide intermediate 5. 7,9,12-Decaketide intermediate 4 + NADPH + H+ <=> 7,9,12-Decaketide intermediate 5 + NADP+ (R09264, EC 1.1.1.-). Catalysed by ketoreductase: actIII3.
* Acetyl-CoA <=> Malonyl-CoA. ATP + Acetyl-CoA + HCO3- <=> ADP + Orthophosphate + Malonyl-CoA (R00742, EC 6.4.1.2). Catalysed by acetyl-CoA/propionyl-CoA/long-chain acyl-CoA carboxylase, biotin carboxylase, biotin carboxyl carrier protein: accC (S1361_24570).
* Acetaldehyde <=> Acetate. Acetaldehyde + NAD+ + H2O <=> Acetate + NADH + H+ (R00710, EC 1.2.1.3). Catalysed by aldehyde dehydrogenase (NAD+): ald1 (S1361_01585), alkH (S1361_03365), S1361_09435, geoB1 (S1361_12840), yfmT (S1361_21955), aldA (S1361_24525).
* Acetate <=> Acetyl-CoA. ATP + Acetate + CoA <=> AMP + Diphosphate + Acetyl-CoA (R00235, EC 6.2.1.1). Catalysed by acetyl-CoA synthetase: acsA2 (S1361_21680), acsA3 (S1361_30970).
* Propanoyl-CoA + Acetyl-CoA <=> 2-Methylacetoacetyl-CoA. Propanoyl-CoA + Acetyl-CoA <=> CoA + 2-Methylacetoacetyl-CoA (R00927, EC 2.3.1.16). Catalysed by acetyl-CoA acyltransferase: fadA1, pcaF1, fadA3, fadA2, paaJ.
* cis-beta-D-Glucosyl-2-hydroxycinnamate <=> cis-2-Hydroxycinnamate. cis-beta-D-Glucosyl-2-hydroxycinnamate + H2O <=> cis-2-Hydroxycinnamate + D-Glucose (R04998, EC 3.2.1.21). Catalysed by beta-glucosidase: bglB (S1361_13265), bglX2 (S1361_27455); beta-glucosidase: bglA1 (S1361_13845), S1361_15320, bglA2 (S1361_32780).
* Acetaldehyde <=> Acetate. Acetaldehyde + NADP+ + H2O <=> Acetate + NADPH + H+ (R00711, EC 1.2.1.-). Catalysed by aldehyde dehydrogenase: thcA (S1361_06045).
* Malonyl-CoA <=> Dodecanoyl-[acyl-carrier protein]. Malonyl-CoA + Acetyl-CoA <=> Dodecanoyl-[acyl-carrier protein] (R11671). Catalysed by 3-oxoacyl-[acyl-carrier protein] reductase: bdcA1 (S1361_02225), novJ (S1361_07340), fabG5 (S1361_09980), gdhI (S1361_10080), fabG9 (S1361_28520), bdcA2 (S1361_31435), fabG11 (S1361_34150), fabG14 (S1361_35960); [acyl-carrier-protein] S-malonyltransferase: fabD, fenF.
* 7,9,12-Decaketide intermediate 3 <=> UWM6 (R09340). Catalysed by cyclase: tcmI2 (S1361_29850).
* UWM6 <=> Rabelomycin (R09341). Catalysed by bifunctional hydroxylase/dehydrase: pcpB4 (S1361_29845).
* Rabelomycin <=> 11-Deoxylandomycinone (R09346). Catalysed by bifunctional oxygenase/reductase: pcpB5 (S1361_29880).
* 11-Deoxylandomycinone <=> Landomycin H (R09347). Catalysed by D-olivosyltransferase: novM2 (S1361_29940).
* Landomycin H <=> 8-D-Olivosyl-landomycin (R09357). Catalysed by reductase LndZ4/LanZ4: azr3 (S1361_29990); oxygenase LndZ5/LanZ5: hsaA1 (S1361_29995).
* 8-D-Olivosyl-landomycin <=> Landomycin D (R09348). Catalysed by D-olivosyltransferase: novM3 (S1361_29950).
* Landomycin D <=> Landomycin E (R09349). Catalysed by L-rhodinosyltransferase: eryCIII4 (S1361_29985).
* L-Aspartate <=> Oxaloacetate. L-Aspartate + 2-Oxoglutarate <=> Oxaloacetate + L-Glutamate (R00355, EC 2.6.1.1). Catalysed by aspartate aminotransferase: S1361_23285, aspC2.
* Phosphoenolpyruvate + Glycerone <=> Pyruvate + Glycerone phosphate (R01012, EC 2.7.1.121). Catalysed by phosphoenolpyruvate---glycerone phosphotransferase subunit DhaK: dhaK (S1361_03810).
* Glycerone phosphate <=> sn-Glycerol 1-phosphate. sn-Glycerol 1-phosphate + NAD+ <=> Glycerone phosphate + NADH + H+ (R05679, EC 1.1.1.261). Catalysed by glycerol-1-phosphate dehydrogenase [NAD(P)+]: egsA (S1361_33245).
* Glycerone phosphate <=> sn-Glycerol 1-phosphate. sn-Glycerol 1-phosphate + NADP+ <=> Glycerone phosphate + NADPH + H+ (R05680, EC 1.1.1.261). Catalysed by glycerol-1-phosphate dehydrogenase [NAD(P)+]: egsA.
* Pyruvate <=> Phosphoenolpyruvate. ATP + Pyruvate <=> ADP + Phosphoenolpyruvate (R00200, EC 2.7.1.40). Catalysed by pyruvate kinase: pyk1 (S1361_11065), pyk2 (S1361_26775).
* Pyruvate <=> Acetyl-CoA. Pyruvate + CoA + NAD+ <=> Acetyl-CoA + CO2 + NADH + H+ (R00209, EC 1.2.1.104). Catalysed by pyruvate dehydrogenase E1 component: aceE1 (S1361_11980), aceE2 (S1361_13170); dihydrolipoyl dehydrogenase: pdhD, lpd; pyruvate dehydrogenase E2 component (dihydrolipoyllysine-residue acetyltransferase): dlaT (S1361_11970).
* Pyruvate <=> Acetyl-CoA. 2 Reduced ferredoxin + Acetyl-CoA + CO2 + 2 H+ <=> 2 Oxidized ferredoxin + Pyruvate + CoA (R01196, EC 1.2.7.11). Catalysed by 2-oxoglutarate/2-oxoacid ferredoxin oxidoreductase subunit alpha: korA (S1361_23110); 2-oxoglutarate/2-oxoacid ferredoxin oxidoreductase subunit beta: korB (S1361_23105).
* Oxaloacetate <=> Phosphoenolpyruvate. GTP + Oxaloacetate <=> GDP + Phosphoenolpyruvate + CO2 (R00431, EC 4.1.1.32). Catalysed by phosphoenolpyruvate carboxykinase (GTP): pckG (S1361_24790).
* Oxaloacetate <=> Phosphoenolpyruvate. ITP + Oxaloacetate <=> IDP + Phosphoenolpyruvate + CO2 (R00726, EC 4.1.1.32). Catalysed by phosphoenolpyruvate carboxykinase (GTP): pckG.
* 4-Coumarate <=> 4-Hydroxystyrene. 4-Coumarate <=> 4-Hydroxystyrene + CO2 (R02952, EC 4.1.1.102). Catalysed by flavin prenyltransferase: S1361_22785.
* Sinapyl alcohol <=> Syringyl lignin (R03919, EC 1.11.1.21). Catalysed by catalase-peroxidase: katG1 (S1361_34125), katG2 (S1361_36095).
* Dopamine <=> 3,4-Dihydroxyphenylacetaldehyde. Dopamine + H2O + Oxygen <=> 3,4-Dihydroxyphenylacetaldehyde + Ammonia + Hydrogen peroxide (R04300, EC 1.4.3.21, 1.4.3.4). Catalysed by monoamine oxidase: rebO (S1361_18115); primary-amine oxidase: maoI (S1361_30495).
* (S)-4-Hydroxymandelate <=> 4-Hydroxyphenylglyoxylate. (S)-4-Hydroxymandelate + Oxygen <=> 4-Hydroxyphenylglyoxylate + Hydrogen peroxide (R06633, EC 1.1.3.46). Catalysed by 4-hydroxymandelate oxidase: S1361_20500.
* L-Tyrosine <=> 3,4-Dihydroxy-L-phenylalanine. L-Tyrosine + Oxygen <=> 3,4-Dihydroxy-L-phenylalanine + H2O (R00731, EC 1.14.18.1). Catalysed by tyrosinase: melC1 (S1361_03250), melC2 (S1361_14845).
* L-Tyrosine <=> 3-(4-Hydroxyphenyl)pyruvate. L-Tyrosine + 2-Oxoglutarate <=> 3-(4-Hydroxyphenyl)pyruvate + L-Glutamate (R00734, EC 2.6.1.1, 2.6.1.9). Catalysed by aspartate aminotransferase: S1361_23285, aspC2; histidinol-phosphate aminotransferase: cobD1, hisC, pat2.
* Tyramine <=> Dopamine. Tyramine + Oxygen + NADH + H+ <=> Dopamine + NAD+ + H2O (R02383, EC 1.14.18.1). Catalysed by tyrosinase: melC1, melC2.
* Coniferyl alcohol <=> Guaiacyl lignin (R02596, EC 1.11.1.21). Catalysed by catalase-peroxidase: katG1, katG2.
* 4-Coumaryl alcohol <=> p-Hydroxyphenyl lignin (R04007, EC 1.11.1.21). Catalysed by catalase-peroxidase: katG1, katG2.
* all-trans-Neurosporene <=> beta-Zeacarotene (R04801, EC 5.5.1.19). Catalysed by lycopene beta-cyclase: S1361_29475.
* Isopentenyl diphosphate + Geranyl diphosphate <=> 2-cis,6-trans-Farnesyl diphosphate. Geranyl diphosphate + Isopentenyl diphosphate <=> 2-cis,6-trans-Farnesyl diphosphate + Diphosphate (R08528, EC 2.5.1.68). Catalysed by short-chain Z-isoprenyl diphosphate synthase: S1361_25000.
* Dimethylallyl diphosphate <=> tRNA containing 6-isopentenyladenosine. Dimethylallyl diphosphate + tRNA adenine <=> Diphosphate + tRNA containing 6-isopentenyladenosine (R01122, EC 2.5.1.75). Catalysed by tRNA dimethylallyltransferase: miaA (S1361_28730).
* N6-(Delta2-Isopentenyl)-adenine <=> Adenine. N6-(Delta2-Isopentenyl)-adenine + H2O + Acceptor <=> Adenine + 3-Methyl-2-butenal + Reduced acceptor (R05708, EC 1.5.99.12). Catalysed by cytokinin dehydrogenase: fas5 (S1361_36000).
* Dimethylallyl diphosphate <=> 1-Hydroxy-2-methyl-2-butenyl 4-diphosphate. Dimethylallyl diphosphate + 2 Oxidized ferredoxin + H2O <=> 1-Hydroxy-2-methyl-2-butenyl 4-diphosphate + 2 Reduced ferredoxin + 2 H+ (R08210, EC 1.17.7.4). Catalysed by 4-hydroxy-3-methylbut-2-en-1-yl diphosphate reductase: ispH.
* Chorismate <=> 3-[(1-Carboxyvinyl)oxy]benzoate. Chorismate <=> 3-[(1-Carboxyvinyl)oxy]benzoate + H2O (R10666, EC 4.2.1.151). Catalysed by chorismate dehydratase: mqnA (S1361_22860).
* 3-[(1-Carboxyvinyl)oxy]benzoate <=> 6-Amino-6-deoxyfutalosine. S-Adenosyl-L-methionine + 3-[(1-Carboxyvinyl)oxy]benzoate + H2O <=> 6-Amino-6-deoxyfutalosine + L-Methionine + HCO3- (R10667, EC 2.5.1.120). Catalysed by aminodeoxyfutalosine synthase: mqnE2 (S1361_22795).
* Dehypoxanthine futalosine <=> Cyclic dehypoxanthine futalosine. Dehypoxanthine futalosine + S-Adenosyl-L-methionine <=> Cyclic dehypoxanthine futalosine + 5'-Deoxyadenosine + L-Methionine (R08588, EC 1.21.98.1). Catalysed by cyclic dehypoxanthinyl futalosine synthase: mqnE3 (S1361_22870).
* Cyclic dehypoxanthine futalosine <=> 1,4-Dihydroxy-6-naphthoate. Cyclic dehypoxanthine futalosine <=> 1,4-Dihydroxy-6-naphthoate + Glycerone (R08589, EC 4.1.99.29). Catalysed by 5,8-dihydroxy-2-naphthoate synthase: mqnD (S1361_18075).
* Menaquinone <=> Menaquinol. Menaquinone + H+ + NADH <=> Menaquinol + NAD+ (R02964, EC 1.6.5.2). Catalysed by NAD(P)H dehydrogenase (quinone): kefF (S1361_01620); NAD(P)H dehydrogenase (quinone): pnpB (S1361_27770); NAD(P)H dehydrogenase (quinone): qorB2 (S1361_23095).
* 6-Amino-6-deoxyfutalosine <=> Futalosine. 6-Amino-6-deoxyfutalosine + H2O <=> Futalosine + Ammonia (R10695, EC 3.5.4.40). Catalysed by aminodeoxyfutalosine deaminase: add2 (S1361_28125).
* Futalosine <=> Dehypoxanthine futalosine. Futalosine + H2O <=> Dehypoxanthine futalosine + Hypoxanthine (R08587, EC 3.2.2.26). Catalysed by futalosine hydrolase: mqnB (S1361_18070).
* 2,3-Dihydroxybenzoate <=> Enterochelin. 6 ATP + 3 2,3-Dihydroxybenzoate + 3 L-Serine <=> Enterochelin + 6 AMP + 6 Diphosphate (R07644, EC 6.3.2.14). Catalysed by enterobactin synthetase component D / holo-[acyl-carrier protein] synthase: npt (S1361_32960).
* Phylloquinol <=> Phylloquinone. Phylloquinone + NADH + H+ <=> Phylloquinol + NAD+ (R03816, EC 1.6.5.2). Catalysed by NAD(P)H dehydrogenase (quinone): kefF; NAD(P)H dehydrogenase (quinone): pnpB; NAD(P)H dehydrogenase (quinone): qorB2.
* L-Valine <=> 3-Methyl-2-oxobutanoic acid. L-Valine + Pyruvate <=> 3-Methyl-2-oxobutanoic acid + L-Alanine (R01215, EC 2.6.1.66). Catalysed by valine--pyruvate aminotransferase: avtA (S1361_05200); alanine-synthesizing transaminase: alaA1 (S1361_24800), alaA2 (S1361_31160).
* L-Valine <=> 3-Methyl-2-oxobutanoic acid. L-Valine + H2O + NAD+ <=> 3-Methyl-2-oxobutanoic acid + Ammonia + NADH + H+ (R01434, EC 1.4.1.23, 1.4.1.9). Catalysed by leucine dehydrogenase: ldh (S1361_02105); valine dehydrogenase (NAD+): vdh (S1361_19230).
* L-Isoleucine <=> (S)-3-Methyl-2-oxopentanoic acid. L-Isoleucine + NAD+ + H2O <=> (S)-3-Methyl-2-oxopentanoic acid + Ammonia + NADH + H+ (R02196, EC 1.4.1.9). Catalysed by leucine dehydrogenase: ldh.
* 2-Oxoglutarate <=> Succinyl-CoA. 2 Reduced ferredoxin + Succinyl-CoA + CO2 + 2 H+ <=> 2 Oxidized ferredoxin + 2-Oxoglutarate + CoA (R01197, EC 1.2.7.11, 1.2.7.3). Catalysed by 2-oxoglutarate/2-oxoacid ferredoxin oxidoreductase subunit alpha: korA; 2-oxoglutarate/2-oxoacid ferredoxin oxidoreductase subunit beta: korB.
* 2-Oxoglutarate <=> Succinyl-CoA. 2-Oxoglutarate + CoA + NAD+ <=> Succinyl-CoA + CO2 + NADH + H+ (R08549, EC 1.2.1.105). Catalysed by dihydrolipoyl dehydrogenase: pdhD, lpd; multifunctional 2-oxoglutarate metabolism enzyme: kgd (S1361_26110).
* L-Glutamate <=> 2-Oxoglutarate. 2 L-Glutamate + NADP+ <=> L-Glutamine + 2-Oxoglutarate + NADPH + H+ (R00114, EC 1.4.1.13). Catalysed by glutamate synthase (NADPH) large chain: gltB3 (S1361_11180); glutamate synthase (NADPH) small chain: gltB1 (S1361_10870), gltB2 (S1361_11175).
* L-Glutamate <=> L-Glutamyl 5-phosphate. ATP + L-Glutamate <=> ADP + L-Glutamyl 5-phosphate (R00239, EC 2.7.2.11). Catalysed by glutamate 5-kinase: proB (S1361_14160).
* L-Glutamate <=> N-Acetyl-L-glutamate. Acetyl-CoA + L-Glutamate <=> CoA + N-Acetyl-L-glutamate (R00259, EC 2.3.1.1). Catalysed by amino-acid N-acetyltransferase: argA (S1361_22155); glutamate N-acetyltransferase / amino-acid N-acetyltransferase: argJ (S1361_08750); N-acetylglutamate synthase: S1361_25395.
* N-Acetyl-L-glutamate <=> N-Acetyl-L-glutamate 5-phosphate. ATP + N-Acetyl-L-glutamate <=> ADP + N-Acetyl-L-glutamate 5-phosphate (R02649, EC 2.7.2.8). Catalysed by acetylglutamate kinase: argB1 (S1361_08745).
* L-Glutamate + L-Aspartate 4-semialdehyde <=> 2-Oxoglutarate + L-2,4-Diaminobutanoate (R06977, EC 2.6.1.76). Catalysed by diaminobutyrate-2-oxoglutarate transaminase: ectB (S1361_10240), dat (S1361_28765).
* Links L-2,4-Diaminobutanoate and 1,3-Diaminopropane. L-2,4-Diaminobutanoate <=> 1,3-Diaminopropane + CO2 (R07650, EC 4.1.1.86). Catalysed by L-2,4-diaminobutyrate decarboxylase: ddc1 (S1361_11080), ddc2.
* Uroporphyrinogen I <=> Coproporphyrinogen I. Uroporphyrinogen I <=> Coproporphyrinogen I + 4 CO2 (R04972, EC 4.1.1.37). Catalysed by uroporphyrinogen decarboxylase: hemE.
* Coproporphyrinogen III <=> Coproporphyrin III. Coproporphyrinogen III + 3 Oxygen <=> Coproporphyrin III + 3 Hydrogen peroxide (R04178, EC 1.3.3.15). Catalysed by protoporphyrinogen/coproporphyrinogen III oxidase: hemY.
* Protoporphyrin <=> Magnesium protoporphyrin. ATP + Protoporphyrin + Magnesium cation + H2O <=> ADP + Orthophosphate + Magnesium protoporphyrin + 2 H+ (R03877, EC 6.6.1.1). Catalysed by magnesium chelatase subunit D: bchI (S1361_10155).
* Heme <=> Heme O. Heme + H2O + trans,trans-Farnesyl diphosphate <=> Heme O + Diphosphate (R07411, EC 2.5.1.141). Catalysed by heme o synthase: ctaB (S1361_10595).
* Heme O <=> Heme A. Heme O + H2O + 2 Acceptor <=> Heme A + 2 Reduced acceptor (R07412, EC 1.17.99.9). Catalysed by heme a synthase: ctaA (S1361_10575).
* Heme <=> Biliverdin. Heme + 6 Reduced ferredoxin + 3 Oxygen + 6 H+ <=> Biliverdin + Fe2+ + CO + 6 Oxidized ferredoxin + 3 H2O (R11579, EC 1.14.15.20). Catalysed by heme oxygenase (biliverdin-producing, ferredoxin): hmuO (S1361_12450).
* 3-Phospho-D-glycerate <=> 3-Phospho-D-glyceroyl phosphate. ATP + 3-Phospho-D-glycerate <=> ADP + 3-Phospho-D-glyceroyl phosphate (R01512, EC 2.7.2.3). Catalysed by phosphoglycerate kinase: pgk (S1361_10690).
* 3-Phospho-D-glycerate <=> 3-Phosphonooxypyruvate. 3-Phospho-D-glycerate + NAD+ <=> 3-Phosphonooxypyruvate + NADH + H+ (R01513, EC 1.1.1.95). Catalysed by D-3-phosphoglycerate dehydrogenase / 2-oxoglutarate reductase: yoaD (S1361_14495), serA1 (S1361_27335).
* L-Serine <=> Pyruvate. L-Serine <=> Pyruvate + Ammonia (R00220, EC 4.3.1.17, 4.3.1.19). Catalysed by L-serine dehydratase: tdcG (S1361_27080); threonine dehydratase: psdht (S1361_03170), tdcB2 (S1361_24700).
* L-Serine <=> O-Phospho-L-serine. O-Phospho-L-serine + H2O <=> L-Serine + Orthophosphate (R00582, EC 3.1.3.3). Catalysed by phosphoserine phosphatase: serB1 (S1361_09940).
* O-Phospho-L-serine <=> 3-Phosphonooxypyruvate. O-Phospho-L-serine + 2-Oxoglutarate <=> 3-Phosphonooxypyruvate + L-Glutamate (R04173, EC 2.6.1.52). Catalysed by phosphoserine aminotransferase: serC (S1361_17895).
* L-Serine <=> L-Cysteine. L-Serine + Hydrogen sulfide <=> L-Cysteine + H2O (R00891, EC 4.2.1.22). Catalysed by cystathionine beta-synthase: cbs (S1361_16575).
* L-Serine <=> L-Cystathionine. L-Serine + L-Homocysteine <=> L-Cystathionine + H2O (R01290, EC 4.2.1.22). Catalysed by cystathionine beta-synthase: cbs.
* L-Cystathionine <=> L-Cysteine. L-Cystathionine + H2O <=> L-Cysteine + Ammonia + 2-Oxobutanoate (R01001, EC 4.4.1.1). Catalysed by cystathionine gamma-lyase: mdeA2 (S1361_19880).
* L-Homocysteine <=> L-Methionine. 5-Methyltetrahydrofolate + L-Homocysteine <=> Tetrahydrofolate + L-Methionine (R00946, EC 2.1.1.13). Catalysed by 5-methyltetrahydrofolate--homocysteine methyltransferase: metH (S1361_09135).
* 2-(2'-Methylthio)ethylmalic acid <=> 3-(2'-Methylthio)ethylmalic acid (R08620, EC 4.2.1.170). Catalysed by 3-isopropylmalate/(R)-2-methylmalate dehydratase large subunit: leuC.
* 2-Oxo-5-methylthiopentanoic acid <=> Homomethionine. 2-Oxo-5-methylthiopentanoic acid + L-Amino acid <=> Homomethionine + 2-Oxo acid (R08622, EC 2.6.1.-). Catalysed by branched-chain amino acid aminotransferase: ilvE1, ilvE2, ilvE3.
* L-Homocysteine <=> L-Methionine. S-Methyl-L-methionine + L-Homocysteine <=> 2 L-Methionine (R11063, EC 2.1.1.10). Catalysed by homocysteine S-methyltransferase: mmuM (S1361_30740).
* D-Glycerate <=> 2-Phospho-D-glycerate. D-Glycerate + ATP <=> 2-Phospho-D-glycerate + ADP (R08572, EC 2.7.1.165). Catalysed by glycerate 2-kinase: glxK (S1361_32220).
* 2-Phospho-D-glycerate <=> Phosphoenolpyruvate. 2-Phospho-D-glycerate <=> Phosphoenolpyruvate + H2O (R00658, EC 4.2.1.11). Catalysed by enolase 1/2/3: eno (S1361_16655).
* 2-Phospho-D-glycerate <=> 3-Phospho-D-glycerate (R01518, EC 5.4.2.11). Catalysed by 2,3-bisphosphoglycerate-dependent phosphoglycerate mutase: gpmA3 (S1361_18480).
* Ammonia <=> Carbamoyl phosphate. ATP + Ammonia + HCO3- <=> ADP + Carbamoyl phosphate + H2O (R00150, EC 2.7.2.2). Catalysed by carbamate kinase: arcC1 (S1361_31875).
* Ammonia <=> L-Glutamine. L-Glutamine + H2O <=> L-Glutamate + Ammonia (R00256, EC 3.5.1.2, 6.3.5.5). Catalysed by glutaminase: glsA (S1361_03990); carbamoyl-phosphate synthase large subunit: carB; carbamoyl-phosphate synthase small subunit: carA1; phosphoribosylformylglycinamidine synthase subunit PurQ / glutaminase: purQ (S1361_19265).
* Acarbose <=> Acarbose 7IV-phosphate. ATP + Acarbose <=> ADP + Acarbose 7IV-phosphate (R11184, EC 2.7.1.187). Catalysed by acarbose 7IV-phosphotransferase: ydjH3 (S1361_33170).
* L-Proline <=> (S)-1-Pyrroline-5-carboxylate. L-Proline + NAD+ <=> (S)-1-Pyrroline-5-carboxylate + NADH + H+ (R01248, EC 1.5.1.2). Catalysed by pyrroline-5-carboxylate reductase: proC (S1361_22310).
* L-Proline <=> (S)-1-Pyrroline-5-carboxylate. L-Proline + NADP+ <=> (S)-1-Pyrroline-5-carboxylate + NADPH + H+ (R01251, EC 1.5.1.2). Catalysed by pyrroline-5-carboxylate reductase: proC.
* L-Proline <=> (S)-1-Pyrroline-5-carboxylate. L-Proline + Quinone <=> (S)-1-Pyrroline-5-carboxylate + Hydroquinone (R01253, EC 1.5.5.2). Catalysed by proline dehydrogenase: fadM1_1 (S1361_20410).
* ATP + Glycerol <=> ADP + sn-Glycerol 3-phosphate (R00847, EC 2.7.1.30). Catalysed by glycerol kinase: glpK1 (S1361_02890), glpK2 (S1361_07705), glpK3 (S1361_09150).
* Links sn-Glycerol 3-phosphate and Glycerol. sn-Glycerol 3-phosphate + H2O <=> Glycerol + Orthophosphate (R00841, EC 3.1.3.21). Catalysed by glycerol-1-phosphatase: yutF (S1361_09845).
* Links D-Glyceraldehyde and D-Glycerate. D-Glyceraldehyde + NAD+ + H2O <=> D-Glycerate + NADH + H+ (R01752, EC 1.2.1.3). Catalysed by aldehyde dehydrogenase (NAD+): ald1, alkH, S1361_09435, geoB1, yfmT, aldA.
* CDP-diacylglycerol <=> Phosphatidylserine. CDP-diacylglycerol + L-Serine <=> CMP + Phosphatidylserine (R01800, EC 2.7.8.8). Catalysed by CDP-diacylglycerol---serine O-phosphatidyltransferase: S1361_32225.
* Phosphatidylserine <=> Phosphatidylethanolamine. Phosphatidylserine <=> Phosphatidylethanolamine + CO2 (R02055, EC 4.1.1.65). Catalysed by phosphatidylserine decarboxylase: S1361_32230.
* Phosphatidate <=> CDP-diacylglycerol. CTP + Phosphatidate <=> Diphosphate + CDP-diacylglycerol (R01799, EC 2.7.7.41). Catalysed by phosphatidate cytidylyltransferase: cdsA (S1361_27980).
